tetrahydromonapterin biosynthesis in an organism or community that the file does not name
Subsystem of output (mishakula-group/BioEMMA_article), a genome-scale metabolic model of an organism or community that the file does not name. It holds 5 reactions and 1 gene.

- H2O + GTP → 2 H+ + Formate + 7,8-Dihydroneopterin 3'-triphosphate in the cytosol. GTP 7,8-8,9-dihydrolase (EC 3.5.4.16), encoded by GJPNBCKF_02632.
- H2O + Formamidopyrimidine nucleoside triphosphate ⇌ H+ + Formate + 2,5-Diaminopyrimidine nucleoside triphosphate in the cytosol. formamidopyrimidine nucleoside triphosphate amidohydrolase (EC 3.5.4.16), encoded by GJPNBCKF_02632.
- 2,5-Diaminopyrimidine nucleoside triphosphate ⇌ 2,5-Diamino-6-(5'-triphosphoryl-3',4'-trihydroxy-2'-oxopentyl)- amino-4-oxopyrimidine in the cytosol. 2,5-Diaminopyrimidine nucleoside triphosphate mutase (EC 3.5.4.16), encoded by GJPNBCKF_02632.
- 2,5-Diamino-6-(5'-triphosphoryl-3',4'-trihydroxy-2'-oxopentyl)- amino-4-oxopyrimidine → H2O + 7,8-Dihydroneopterin 3'-triphosphate in the cytosol. 2-Amino-4-hydroxy-6-(erythro-1,2,3-trihydroxypropyl) dihydropteridine triphosphate hydrolase (EC 3.5.4.16), encoded by GJPNBCKF_02632.
- H2O + GTP → H+ + Formamidopyrimidine nucleoside triphosphate in the cytosol. GTP 8,9-hydrolase (EC 3.5.4.16), encoded by GJPNBCKF_02632.